Pantothenate and CoA biosynthesis in Lactobacillus delbrueckii subsp. lactis
Subsystem of Lactobacillus delbrueckii subsp. lactis strain CNRZ333 (Tjmoutinho/Lactobacillus), a genome-scale metabolic model of Lactobacillus delbrueckii subsp. lactis. It holds 10 reactions and 5 genes.
The model file names no subsystems; reactions are grouped by the subsystem or pathway that their identifiers have in BiGG, VMH, KEGG or MetaCyc, so a group may be only a fragment of its pathway.

1. ATP:pantothenate 4'-phosphotransferase (rxn12510_c), EC 2.7.1.33
   ATP + PAN ⇌ ADP + H+ + 4-phosphopantothenate  (cytosol)
   Genes: 29397_._9_._peg_._1083 or 29397_._9_._peg_._1083

2. (R)-4'-Phosphopantothenate:L-cysteine ligase (rxn09177_c), EC 6.3.2.5
   CTP + L-Cysteine + 4-phosphopantothenate → PPi + CMP + 2 H+ + (R)-4'-Phosphopantothenoyl-L-cysteine  (cytosol)
   Genes: 29397_._9_._peg_._1949

3. ATP:pantothenate 4'-phosphotransferase (rxn03047_c), EC 2.7.1.33
   ATP + N-Pantothenoylcysteine ⇌ ADP + H+ + (R)-4'-Phosphopantothenoyl-L-cysteine  (cytosol)
   Genes: 29397_._9_._peg_._1083

4. N-[(R)-4'-Phosphopantothenoyl]-L-cysteine carboxy-lyase (rxn02341_c), EC 4.1.1.36
   H+ + (R)-4'-Phosphopantothenoyl-L-cysteine → CO2 + Phosphopantetheine  (cytosol)
   Genes: 29397_._9_._peg_._1949 and 29397_._9_._peg_._1949

5. ATP:pantetheine-4'-phosphate adenylyltransferase (rxn02175_c), EC 2.7.7.3
   ATP + Phosphopantetheine ⇌ PPi + Dephospho-CoA  (cytosol)
   Genes: 29397_._9_._peg_._1301

6. ATP:dephospho-CoA 3'-phosphotransferase (rxn00100_c), EC 2.7.1.24
   ATP + Dephospho-CoA → ADP + CoA + H+  (cytosol)
   Genes: 29397_._9_._peg_._1649

7. ATP:pantothenate 4'-phosphotransferase (rxn02128_c), EC 2.7.1.33, 2.7.1.34
   ATP + Pantetheine ⇌ ADP + H+ + Phosphopantetheine  (cytosol)
   Genes: 29397_._9_._peg_._1083

8. (R)-4'-Phosphopantothenate:L-cysteine ligase (rxn12512_c), EC 6.3.2.5, 6.3.2.51
   ATP + L-Cysteine + 4-phosphopantothenate → PPi + AMP + 2 H+ + (R)-4'-Phosphopantothenoyl-L-cysteine  (cytosol)
   Genes: 29397_._9_._peg_._1949

9. 5,10-Methylenetetrahydrofolate:3-methyl-2-oxobutanoate hydroxymethyltransferase (rxn00912_c), EC 2.1.2.11
   H2O + 3-Methyl-2-oxobutanoate + 5-10-Methylenetetrahydrofolate ⇌ Tetrahydrofolate + 2-Dehydropantoate  (cytosol)
   Genes: 29397_._9_._peg_._1431

10. CoA:apo-[acyl-carrier-protein] pantetheinephosphotransferase (rxn06023_c), EC 2.7.8.-, 2.7.8.7
   CoA + apo-ACP → Adenosine 3-5-bisphosphate + ACP  (cytosol)